# Metabolic pathways - Yersinia pestis D106004 (part 1 of 8)
KEGG pathway ypd01100
Organism: Yersinia pestis D106004 (Prokaryotes > Bacteria > Enterobacteria > Yersinia)
Projected from a reference pathway through KEGG orthologs, so not all of it need apply to this organism.
Class: Pathway map

Fatty acid biosynthesis, elongation (module M00083, complete in this genome):
1. Acetyl-[acyl-carrier protein] + Malonyl-[acyl-carrier protein] <=> Acetoacetyl-[acp]. Acetyl-[acyl-carrier protein] + Malonyl-[acyl-carrier protein] <=> Acetoacetyl-[acp] + CO2 + Acyl-carrier protein (R04355, EC 2.3.1.179, 2.3.1.41). Catalysed by 3-oxoacyl-[acyl-carrier-protein] synthase I: YPD4_1292, fabB (YPD4_2532); 3-oxoacyl-[acyl-carrier-protein] synthase II: fabF (YPD4_1267), YPD4_2129.
2. Acetoacetyl-[acp] <=> (3R)-3-Hydroxybutanoyl-[acyl-carrier protein]. (3R)-3-Hydroxybutanoyl-[acyl-carrier protein] + NADP+ <=> Acetoacetyl-[acp] + NADPH + H+ (R04533, EC 1.1.1.100). Catalysed by 3-oxoacyl-[acyl-carrier protein] reductase: YPD4_1293, YPD4_2130.
3. (3R)-3-Hydroxybutanoyl-[acyl-carrier protein] <=> But-2-enoyl-[acyl-carrier protein]. (3R)-3-Hydroxybutanoyl-[acyl-carrier protein] <=> But-2-enoyl-[acyl-carrier protein] + H2O (R04428, EC 4.2.1.59). Catalysed by 3-hydroxyacyl-[acyl-carrier protein] dehydratase / trans-2-decenoyl-[acyl-carrier protein] isomerase: fabA (YPD4_1271); 3-hydroxyacyl-[acyl-carrier-protein] dehydratase: fabZ (YPD4_0922), fabZ (YPD4_1291).
4. But-2-enoyl-[acyl-carrier protein] <=> Butyryl-[acp]. Butyryl-[acp] + NAD+ <=> But-2-enoyl-[acyl-carrier protein] + NADH + H+ (R04429, EC 1.3.1.9). Catalysed by enoyl-[acyl-carrier protein] reductase / trans-2-enoyl-CoA reductase (NAD+): YPD4_3612.
5. Butyryl-[acp] + Malonyl-[acyl-carrier protein] <=> 3-Oxohexanoyl-[acp]. Butyryl-[acp] + Malonyl-[acyl-carrier protein] <=> 3-Oxohexanoyl-[acp] + CO2 + Acyl-carrier protein (R04952, EC 2.3.1.179, 2.3.1.41). Catalysed by 3-oxoacyl-[acyl-carrier-protein] synthase I: YPD4_1292, fabB; 3-oxoacyl-[acyl-carrier-protein] synthase II: fabF, YPD4_2129.
6. 3-Oxohexanoyl-[acp] <=> (3R)-3-Hydroxyhexanoyl-[acyl-carrier protein]. (3R)-3-Hydroxyhexanoyl-[acyl-carrier protein] + NADP+ <=> 3-Oxohexanoyl-[acp] + NADPH + H+ (R04953, EC 1.1.1.100). Catalysed by 3-oxoacyl-[acyl-carrier protein] reductase: YPD4_1293, YPD4_2130.
7. (3R)-3-Hydroxyhexanoyl-[acyl-carrier protein] <=> trans-Hex-2-enoyl-[acp]. (3R)-3-Hydroxyhexanoyl-[acyl-carrier protein] <=> trans-Hex-2-enoyl-[acp] + H2O (R04954, EC 4.2.1.59). Catalysed by 3-hydroxyacyl-[acyl-carrier protein] dehydratase / trans-2-decenoyl-[acyl-carrier protein] isomerase: fabA; 3-hydroxyacyl-[acyl-carrier-protein] dehydratase: fabZ.
8. trans-Hex-2-enoyl-[acp] <=> Hexanoyl-[acp]. Hexanoyl-[acp] + NAD+ <=> trans-Hex-2-enoyl-[acp] + NADH + H+ (R04955, EC 1.3.1.9). Catalysed by enoyl-[acyl-carrier protein] reductase / trans-2-enoyl-CoA reductase (NAD+): YPD4_3612.
9. Hexanoyl-[acp] + Malonyl-[acyl-carrier protein] <=> 3-Oxooctanoyl-[acp]. Hexanoyl-[acp] + Malonyl-[acyl-carrier protein] <=> 3-Oxooctanoyl-[acp] + CO2 + Acyl-carrier protein (R04957, EC 2.3.1.179, 2.3.1.41). Catalysed by 3-oxoacyl-[acyl-carrier-protein] synthase I: YPD4_1292, fabB; 3-oxoacyl-[acyl-carrier-protein] synthase II: fabF, YPD4_2129.
10. 3-Oxooctanoyl-[acp] <=> (3R)-3-Hydroxyoctanoyl-[acyl-carrier protein]. (3R)-3-Hydroxyoctanoyl-[acyl-carrier protein] + NADP+ <=> 3-Oxooctanoyl-[acp] + NADPH + H+ (R04536, EC 1.1.1.100). Catalysed by 3-oxoacyl-[acyl-carrier protein] reductase: YPD4_1293, YPD4_2130.
11. (3R)-3-Hydroxyoctanoyl-[acyl-carrier protein] <=> trans-Oct-2-enoyl-[acp]. (3R)-3-Hydroxyoctanoyl-[acyl-carrier protein] <=> trans-Oct-2-enoyl-[acp] + H2O (R04537, EC 4.2.1.59). Catalysed by 3-hydroxyacyl-[acyl-carrier protein] dehydratase / trans-2-decenoyl-[acyl-carrier protein] isomerase: fabA; 3-hydroxyacyl-[acyl-carrier-protein] dehydratase: fabZ.
12. trans-Oct-2-enoyl-[acp] <=> Octanoyl-[acp]. Octanoyl-[acp] + NAD+ <=> trans-Oct-2-enoyl-[acp] + NADH + H+ (R04958, EC 1.3.1.9). Catalysed by enoyl-[acyl-carrier protein] reductase / trans-2-enoyl-CoA reductase (NAD+): YPD4_3612.
13. Octanoyl-[acp] + Malonyl-[acyl-carrier protein] <=> 3-Oxodecanoyl-[acp]. Octanoyl-[acp] + Malonyl-[acyl-carrier protein] <=> 3-Oxodecanoyl-[acp] + CO2 + Acyl-carrier protein (R04960, EC 2.3.1.179, 2.3.1.41). Catalysed by 3-oxoacyl-[acyl-carrier-protein] synthase I: YPD4_1292, fabB; 3-oxoacyl-[acyl-carrier-protein] synthase II: fabF, YPD4_2129.
14. 3-Oxodecanoyl-[acp] <=> (3R)-3-Hydroxydecanoyl-[acyl-carrier protein]. (3R)-3-Hydroxydecanoyl-[acyl-carrier protein] + NADP+ <=> 3-Oxodecanoyl-[acp] + NADPH (R04534, EC 1.1.1.100). Catalysed by 3-oxoacyl-[acyl-carrier protein] reductase: YPD4_1293, YPD4_2130.
15. (3R)-3-Hydroxydecanoyl-[acyl-carrier protein] <=> trans-Dec-2-enoyl-[acp]. (3R)-3-Hydroxydecanoyl-[acyl-carrier protein] <=> trans-Dec-2-enoyl-[acp] + H2O (R04535, EC 4.2.1.59). Catalysed by 3-hydroxyacyl-[acyl-carrier protein] dehydratase / trans-2-decenoyl-[acyl-carrier protein] isomerase: fabA; 3-hydroxyacyl-[acyl-carrier-protein] dehydratase: fabZ.
16. trans-Dec-2-enoyl-[acp] <=> Decanoyl-[acp]. Decanoyl-[acp] + NAD+ <=> trans-Dec-2-enoyl-[acp] + NADH + H+ (R04961, EC 1.3.1.9). Catalysed by enoyl-[acyl-carrier protein] reductase / trans-2-enoyl-CoA reductase (NAD+): YPD4_3612.
17. Decanoyl-[acp] + Malonyl-[acyl-carrier protein] <=> 3-Oxododecanoyl-[acp]. Decanoyl-[acp] + Malonyl-[acyl-carrier protein] <=> 3-Oxododecanoyl-[acp] + CO2 + Acyl-carrier protein (R04963, EC 2.3.1.179, 2.3.1.41). Catalysed by 3-oxoacyl-[acyl-carrier-protein] synthase I: YPD4_1292, fabB; 3-oxoacyl-[acyl-carrier-protein] synthase II: fabF, YPD4_2129.
18. 3-Oxododecanoyl-[acp] <=> (3R)-3-Hydroxydodecanoyl-[acyl-carrier protein]. (3R)-3-Hydroxydodecanoyl-[acyl-carrier protein] + NADP+ <=> 3-Oxododecanoyl-[acp] + NADPH + H+ (R04964, EC 1.1.1.100). Catalysed by 3-oxoacyl-[acyl-carrier protein] reductase: YPD4_1293, YPD4_2130.
19. (3R)-3-Hydroxydodecanoyl-[acyl-carrier protein] <=> trans-Dodec-2-enoyl-[acp]. (3R)-3-Hydroxydodecanoyl-[acyl-carrier protein] <=> trans-Dodec-2-enoyl-[acp] + H2O (R04965, EC 4.2.1.59). Catalysed by 3-hydroxyacyl-[acyl-carrier protein] dehydratase / trans-2-decenoyl-[acyl-carrier protein] isomerase: fabA; 3-hydroxyacyl-[acyl-carrier-protein] dehydratase: fabZ.
20. trans-Dodec-2-enoyl-[acp] <=> Dodecanoyl-[acyl-carrier protein]. Dodecanoyl-[acyl-carrier protein] + NAD+ <=> trans-Dodec-2-enoyl-[acp] + NADH + H+ (R04724, EC 1.3.1.9). Catalysed by enoyl-[acyl-carrier protein] reductase / trans-2-enoyl-CoA reductase (NAD+): YPD4_3612.
21. Dodecanoyl-[acyl-carrier protein] + Malonyl-[acyl-carrier protein] <=> 3-Oxotetradecanoyl-[acp]. Dodecanoyl-[acyl-carrier protein] + Malonyl-[acyl-carrier protein] <=> 3-Oxotetradecanoyl-[acp] + CO2 + Acyl-carrier protein (R04726, EC 2.3.1.179, 2.3.1.41). Catalysed by 3-oxoacyl-[acyl-carrier-protein] synthase I: YPD4_1292, fabB; 3-oxoacyl-[acyl-carrier-protein] synthase II: fabF, YPD4_2129.
22. 3-Oxotetradecanoyl-[acp] <=> (3R)-3-Hydroxytetradecanoyl-[acyl-carrier protein]. (3R)-3-Hydroxytetradecanoyl-[acyl-carrier protein] + NADP+ <=> 3-Oxotetradecanoyl-[acp] + NADPH + H+ (R04566, EC 1.1.1.100). Catalysed by 3-oxoacyl-[acyl-carrier protein] reductase: YPD4_1293, YPD4_2130.
23. (3R)-3-Hydroxytetradecanoyl-[acyl-carrier protein] <=> trans-Tetradec-2-enoyl-[acp]. (3R)-3-Hydroxytetradecanoyl-[acyl-carrier protein] <=> trans-Tetradec-2-enoyl-[acp] + H2O (R04568, EC 4.2.1.59). Catalysed by 3-hydroxyacyl-[acyl-carrier protein] dehydratase / trans-2-decenoyl-[acyl-carrier protein] isomerase: fabA; 3-hydroxyacyl-[acyl-carrier-protein] dehydratase: fabZ.
24. trans-Tetradec-2-enoyl-[acp] <=> Tetradecanoyl-[acp]. Tetradecanoyl-[acp] + NAD+ <=> trans-Tetradec-2-enoyl-[acp] + NADH + H+ (R04966, EC 1.3.1.9). Catalysed by enoyl-[acyl-carrier protein] reductase / trans-2-enoyl-CoA reductase (NAD+): YPD4_3612.
25. Tetradecanoyl-[acp] + Malonyl-[acyl-carrier protein] <=> 3-Oxohexadecanoyl-[acp]. Tetradecanoyl-[acp] + Malonyl-[acyl-carrier protein] <=> 3-Oxohexadecanoyl-[acp] + CO2 + Acyl-carrier protein (R04968, EC 2.3.1.179, 2.3.1.41). Catalysed by 3-oxoacyl-[acyl-carrier-protein] synthase I: YPD4_1292, fabB; 3-oxoacyl-[acyl-carrier-protein] synthase II: fabF, YPD4_2129.
26. 3-Oxohexadecanoyl-[acp] <=> (3R)-3-Hydroxypalmitoyl-[acyl-carrier protein]. (3R)-3-Hydroxypalmitoyl-[acyl-carrier protein] + NADP+ <=> 3-Oxohexadecanoyl-[acp] + NADPH + H+ (R04543, EC 1.1.1.100). Catalysed by 3-oxoacyl-[acyl-carrier protein] reductase: YPD4_1293, YPD4_2130.
27. (3R)-3-Hydroxypalmitoyl-[acyl-carrier protein] <=> trans-Hexadec-2-enoyl-[acp]. (3R)-3-Hydroxypalmitoyl-[acyl-carrier protein] <=> trans-Hexadec-2-enoyl-[acp] + H2O (R04544, EC 4.2.1.59). Catalysed by 3-hydroxyacyl-[acyl-carrier protein] dehydratase / trans-2-decenoyl-[acyl-carrier protein] isomerase: fabA; 3-hydroxyacyl-[acyl-carrier-protein] dehydratase: fabZ.
28. trans-Hexadec-2-enoyl-[acp] <=> Hexadecanoyl-[acp]. Hexadecanoyl-[acp] + NAD+ <=> trans-Hexadec-2-enoyl-[acp] + NADH + H+ (R04969, EC 1.3.1.9). Catalysed by enoyl-[acyl-carrier protein] reductase / trans-2-enoyl-CoA reductase (NAD+): YPD4_3612.

beta-Oxidation (module M00087, complete in this genome):
1. Palmitoyl-CoA <=> trans-Hexadec-2-enoyl-CoA. Palmitoyl-CoA + FAD <=> trans-Hexadec-2-enoyl-CoA + FADH2 (R01279, EC 1.3.99.-). Catalysed by acyl-CoA dehydrogenase: fadE (YPD4_2838).
2. trans-Hexadec-2-enoyl-CoA <=> (S)-3-Hydroxyhexadecanoyl-CoA. (S)-3-Hydroxyhexadecanoyl-CoA <=> trans-Hexadec-2-enoyl-CoA + H2O (R04738, EC 4.2.1.17). Catalysed by 3-hydroxyacyl-CoA dehydrogenase / enoyl-CoA hydratase / 3-hydroxybutyryl-CoA epimerase: faoA (YPD4_2542); 3-hydroxyacyl-CoA dehydrogenase / enoyl-CoA hydratase / 3-hydroxybutyryl-CoA epimerase / enoyl-CoA isomerase: fadB (YPD4_3315).
3. (S)-3-Hydroxyhexadecanoyl-CoA <=> 3-Oxopalmitoyl-CoA. (S)-3-Hydroxyhexadecanoyl-CoA + NAD+ <=> 3-Oxopalmitoyl-CoA + NADH + H+ (R04737, EC 1.1.1.35). Catalysed by 3-hydroxyacyl-CoA dehydrogenase / enoyl-CoA hydratase / 3-hydroxybutyryl-CoA epimerase: faoA; 3-hydroxyacyl-CoA dehydrogenase / enoyl-CoA hydratase / 3-hydroxybutyryl-CoA epimerase / enoyl-CoA isomerase: fadB.
4. 3-Oxopalmitoyl-CoA <=> Tetradecanoyl-CoA + Acetyl-CoA. Tetradecanoyl-CoA + Acetyl-CoA <=> CoA + 3-Oxopalmitoyl-CoA (R03991, EC 2.3.1.16). Catalysed by acetyl-CoA acyltransferase: YPD4_2543, fadA (YPD4_3316).
5. Tetradecanoyl-CoA <=> trans-Tetradec-2-enoyl-CoA. Tetradecanoyl-CoA + FAD <=> trans-Tetradec-2-enoyl-CoA + FADH2 (R03990, EC 1.3.99.-). Catalysed by acyl-CoA dehydrogenase: fadE.
6. trans-Tetradec-2-enoyl-CoA <=> (S)-3-Hydroxytetradecanoyl-CoA. (S)-3-Hydroxytetradecanoyl-CoA <=> trans-Tetradec-2-enoyl-CoA + H2O (R04740, EC 4.2.1.17). Catalysed by 3-hydroxyacyl-CoA dehydrogenase / enoyl-CoA hydratase / 3-hydroxybutyryl-CoA epimerase: faoA; 3-hydroxyacyl-CoA dehydrogenase / enoyl-CoA hydratase / 3-hydroxybutyryl-CoA epimerase / enoyl-CoA isomerase: fadB.
7. (S)-3-Hydroxytetradecanoyl-CoA <=> 3-Oxotetradecanoyl-CoA. (S)-3-Hydroxytetradecanoyl-CoA + NAD+ <=> 3-Oxotetradecanoyl-CoA + NADH (R04739, EC 1.1.1.35). Catalysed by 3-hydroxyacyl-CoA dehydrogenase / enoyl-CoA hydratase / 3-hydroxybutyryl-CoA epimerase: faoA; 3-hydroxyacyl-CoA dehydrogenase / enoyl-CoA hydratase / 3-hydroxybutyryl-CoA epimerase / enoyl-CoA isomerase: fadB.
8. 3-Oxotetradecanoyl-CoA <=> Lauroyl-CoA + Acetyl-CoA. Lauroyl-CoA + Acetyl-CoA <=> CoA + 3-Oxotetradecanoyl-CoA (R03858, EC 2.3.1.16). Catalysed by acetyl-CoA acyltransferase: YPD4_2543, fadA.
9. Lauroyl-CoA <=> 2-trans-Dodecenoyl-CoA. Lauroyl-CoA + FAD <=> 2-trans-Dodecenoyl-CoA + FADH2 (R03857, EC 1.3.99.-). Catalysed by acyl-CoA dehydrogenase: fadE.
10. 2-trans-Dodecenoyl-CoA <=> (S)-3-Hydroxydodecanoyl-CoA. (S)-3-Hydroxydodecanoyl-CoA <=> 2-trans-Dodecenoyl-CoA + H2O (R04170, EC 4.2.1.17). Catalysed by 3-hydroxyacyl-CoA dehydrogenase / enoyl-CoA hydratase / 3-hydroxybutyryl-CoA epimerase: faoA; 3-hydroxyacyl-CoA dehydrogenase / enoyl-CoA hydratase / 3-hydroxybutyryl-CoA epimerase / enoyl-CoA isomerase: fadB.
11. (S)-3-Hydroxydodecanoyl-CoA <=> 3-Oxododecanoyl-CoA. (S)-3-Hydroxydodecanoyl-CoA + NAD+ <=> 3-Oxododecanoyl-CoA + NADH + H+ (R04741, EC 1.1.1.35). Catalysed by 3-hydroxyacyl-CoA dehydrogenase / enoyl-CoA hydratase / 3-hydroxybutyryl-CoA epimerase: faoA; 3-hydroxyacyl-CoA dehydrogenase / enoyl-CoA hydratase / 3-hydroxybutyryl-CoA epimerase / enoyl-CoA isomerase: fadB.
12. 3-Oxododecanoyl-CoA <=> Decanoyl-CoA + Acetyl-CoA. Decanoyl-CoA + Acetyl-CoA <=> CoA + 3-Oxododecanoyl-CoA (R04742, EC 2.3.1.16). Catalysed by acetyl-CoA acyltransferase: YPD4_2543, fadA.
13. Decanoyl-CoA <=> trans-Dec-2-enoyl-CoA. Decanoyl-CoA + FAD <=> trans-Dec-2-enoyl-CoA + FADH2 (R04754, EC 1.3.99.-). Catalysed by acyl-CoA dehydrogenase: fadE.
14. trans-Dec-2-enoyl-CoA <=> (S)-Hydroxydecanoyl-CoA. (S)-Hydroxydecanoyl-CoA <=> trans-Dec-2-enoyl-CoA + H2O (R04744, EC 4.2.1.17). Catalysed by 3-hydroxyacyl-CoA dehydrogenase / enoyl-CoA hydratase / 3-hydroxybutyryl-CoA epimerase: faoA; 3-hydroxyacyl-CoA dehydrogenase / enoyl-CoA hydratase / 3-hydroxybutyryl-CoA epimerase / enoyl-CoA isomerase: fadB.
15. (S)-Hydroxydecanoyl-CoA <=> 3-Oxodecanoyl-CoA. Reaction R04743. No gene is listed for this step.
16. 3-Oxodecanoyl-CoA <=> Octanoyl-CoA + Acetyl-CoA. Octanoyl-CoA + Acetyl-CoA <=> CoA + 3-Oxodecanoyl-CoA (R03778, EC 2.3.1.16). Catalysed by acetyl-CoA acyltransferase: YPD4_2543, fadA.
17. Octanoyl-CoA <=> trans-Oct-2-enoyl-CoA. Octanoyl-CoA + FAD <=> trans-Oct-2-enoyl-CoA + FADH2 (R03777, EC 1.3.99.-). Catalysed by acyl-CoA dehydrogenase: fadE.
18. trans-Oct-2-enoyl-CoA <=> (S)-3-Hydroxyoctanoyl-CoA. (S)-3-Hydroxyoctanoyl-CoA <=> trans-Oct-2-enoyl-CoA + H2O (R04746, EC 4.2.1.17). Catalysed by 3-hydroxyacyl-CoA dehydrogenase / enoyl-CoA hydratase / 3-hydroxybutyryl-CoA epimerase: faoA; 3-hydroxyacyl-CoA dehydrogenase / enoyl-CoA hydratase / 3-hydroxybutyryl-CoA epimerase / enoyl-CoA isomerase: fadB.
19. (S)-3-Hydroxyoctanoyl-CoA <=> 3-Oxooctanoyl-CoA. (S)-3-Hydroxyoctanoyl-CoA + NAD+ <=> 3-Oxooctanoyl-CoA + NADH + H+ (R04745, EC 1.1.1.35). Catalysed by 3-hydroxyacyl-CoA dehydrogenase / enoyl-CoA hydratase / 3-hydroxybutyryl-CoA epimerase: faoA; 3-hydroxyacyl-CoA dehydrogenase / enoyl-CoA hydratase / 3-hydroxybutyryl-CoA epimerase / enoyl-CoA isomerase: fadB.
20. 3-Oxooctanoyl-CoA <=> Hexanoyl-CoA + Acetyl-CoA. Hexanoyl-CoA + Acetyl-CoA <=> CoA + 3-Oxooctanoyl-CoA (R04747, EC 2.3.1.16). Catalysed by acetyl-CoA acyltransferase: YPD4_2543, fadA.
21. Hexanoyl-CoA <=> trans-Hex-2-enoyl-CoA. Hexanoyl-CoA + FAD <=> trans-Hex-2-enoyl-CoA + FADH2 (R04751, EC 1.3.99.-). Catalysed by acyl-CoA dehydrogenase: fadE.
22. trans-Hex-2-enoyl-CoA <=> (S)-Hydroxyhexanoyl-CoA. (S)-Hydroxyhexanoyl-CoA <=> trans-Hex-2-enoyl-CoA + H2O (R04749, EC 4.2.1.17). Catalysed by 3-hydroxyacyl-CoA dehydrogenase / enoyl-CoA hydratase / 3-hydroxybutyryl-CoA epimerase: faoA; 3-hydroxyacyl-CoA dehydrogenase / enoyl-CoA hydratase / 3-hydroxybutyryl-CoA epimerase / enoyl-CoA isomerase: fadB.
23. (S)-Hydroxyhexanoyl-CoA <=> 3-Oxohexanoyl-CoA. (S)-Hydroxyhexanoyl-CoA + NAD+ <=> 3-Oxohexanoyl-CoA + NADH + H+ (R04748, EC 1.1.1.35). Catalysed by 3-hydroxyacyl-CoA dehydrogenase / enoyl-CoA hydratase / 3-hydroxybutyryl-CoA epimerase: faoA; 3-hydroxyacyl-CoA dehydrogenase / enoyl-CoA hydratase / 3-hydroxybutyryl-CoA epimerase / enoyl-CoA isomerase: fadB.
24. 3-Oxohexanoyl-CoA <=> Butanoyl-CoA + Acetyl-CoA. Acetyl-CoA + Butanoyl-CoA <=> CoA + 3-Oxohexanoyl-CoA (R01177, EC 2.3.1.16). Catalysed by acetyl-CoA acyltransferase: YPD4_2543, fadA.
25. Butanoyl-CoA <=> Crotonoyl-CoA. Butanoyl-CoA + FAD <=> FADH2 + Crotonoyl-CoA (R01175, EC 1.3.99.-). Catalysed by acyl-CoA dehydrogenase: fadE.
26. Crotonoyl-CoA <=> (S)-3-Hydroxybutanoyl-CoA. (S)-3-Hydroxybutanoyl-CoA <=> Crotonoyl-CoA + H2O (R03026, EC 4.2.1.17). Catalysed by 3-hydroxyacyl-CoA dehydrogenase / enoyl-CoA hydratase / 3-hydroxybutyryl-CoA epimerase: faoA; 3-hydroxyacyl-CoA dehydrogenase / enoyl-CoA hydratase / 3-hydroxybutyryl-CoA epimerase / enoyl-CoA isomerase: fadB.
27. (S)-3-Hydroxybutanoyl-CoA <=> Acetoacetyl-CoA. (S)-3-Hydroxybutanoyl-CoA + NAD+ <=> Acetoacetyl-CoA + NADH + H+ (R01975, EC 1.1.1.35). Catalysed by 3-hydroxyacyl-CoA dehydrogenase / enoyl-CoA hydratase / 3-hydroxybutyryl-CoA epimerase: faoA; 3-hydroxyacyl-CoA dehydrogenase / enoyl-CoA hydratase / 3-hydroxybutyryl-CoA epimerase / enoyl-CoA isomerase: fadB.
28. Acetoacetyl-CoA <=> Acetyl-CoA. 2 Acetyl-CoA <=> CoA + Acetoacetyl-CoA (R00238, EC 2.3.1.16). Catalysed by acetyl-CoA acyltransferase: YPD4_2543, fadA.

Tetrahydrofolate biosynthesis, GTP => THF (module M00126, complete in this genome):
1. GTP <=> Formamidopyrimidine nucleoside triphosphate. GTP + H2O <=> Formamidopyrimidine nucleoside triphosphate (R00428, EC 3.5.4.16). Catalysed by GTP cyclohydrolase IA: folE (YPD4_1338).
2. Formamidopyrimidine nucleoside triphosphate <=> 2,5-Diaminopyrimidine nucleoside triphosphate. Formamidopyrimidine nucleoside triphosphate + H2O <=> 2,5-Diaminopyrimidine nucleoside triphosphate + Formate (R05046, EC 3.5.4.16). Catalysed by GTP cyclohydrolase IA: folE.
3. 2,5-Diaminopyrimidine nucleoside triphosphate <=> 2,5-Diamino-6-(5'-triphosphoryl-3',4'-trihydroxy-2'-oxopentyl)-amino-4-oxopyrimidine (R05048, EC 3.5.4.16). Catalysed by GTP cyclohydrolase IA: folE.
4. 2,5-Diamino-6-(5'-triphosphoryl-3',4'-trihydroxy-2'-oxopentyl)-amino-4-oxopyrimidine <=> 7,8-Dihydroneopterin 3'-triphosphate. 7,8-Dihydroneopterin 3'-triphosphate + H2O <=> 2,5-Diamino-6-(5'-triphosphoryl-3',4'-trihydroxy-2'-oxopentyl)-amino-4-oxopyrimidine (R04639, EC 3.5.4.16). Catalysed by GTP cyclohydrolase IA: folE.
5. 7,8-Dihydroneopterin 3'-triphosphate <=> Dihydroneopterin phosphate. 7,8-Dihydroneopterin 3'-triphosphate + H2O <=> Dihydroneopterin phosphate + Diphosphate (R04638, EC 3.6.1.67). Catalysed by dihydroneopterin triphosphate diphosphatase: ntpA (YPD4_1814).
6. Dihydroneopterin phosphate <=> 7,8-Dihydroneopterin. Reaction R04621. No gene is listed for this step.
* Alternative to steps 5-6: 7,8-Dihydroneopterin 3'-triphosphate <=> 7,8-Dihydroneopterin. 7,8-Dihydroneopterin 3'-triphosphate + 3 H2O <=> 7,8-Dihydroneopterin + 3 Orthophosphate (R04620, EC 3.1.3.1). Catalysed by alkaline phosphatase: phoA (YPD4_2012).
7. 7,8-Dihydroneopterin <=> 6-(Hydroxymethyl)-7,8-dihydropterin. 7,8-Dihydroneopterin <=> Glycolaldehyde + 6-(Hydroxymethyl)-7,8-dihydropterin (R03504, EC 4.1.2.25). Catalysed by 7,8-dihydroneopterin aldolase/epimerase/oxygenase: folB (YPD4_0560).
8. 6-(Hydroxymethyl)-7,8-dihydropterin <=> 6-Hydroxymethyl-7,8-dihydropterin diphosphate. ATP + 6-(Hydroxymethyl)-7,8-dihydropterin <=> AMP + 6-Hydroxymethyl-7,8-dihydropterin diphosphate (R03503, EC 2.7.6.3). Catalysed by 2-amino-4-hydroxy-6-hydroxymethyldihydropteridine diphosphokinase: folK (YPD4_2984).
9. From the product of step 7: 6-(Hydroxymethyl)-7,8-dihydropterin <=> Dihydropteroate. 6-(Hydroxymethyl)-7,8-dihydropterin + 4-Aminobenzoate <=> Dihydropteroate + H2O (R03066, EC 2.5.1.15). Catalysed by dihydropteroate synthase: folP (YPD4_3250).
10. From the product of step 8: 6-Hydroxymethyl-7,8-dihydropterin diphosphate <=> Dihydropteroate. 6-Hydroxymethyl-7,8-dihydropterin diphosphate + 4-Aminobenzoate <=> Diphosphate + Dihydropteroate (R03067, EC 2.5.1.15). Catalysed by dihydropteroate synthase: folP.
11. Dihydropteroate <=> Dihydrofolate. ATP + Dihydropteroate + L-Glutamate <=> ADP + Orthophosphate + Dihydrofolate (R02237, EC 6.3.2.12, 6.3.2.17). Catalysed by dihydrofolate synthase / folylpolyglutamate synthase: folC (YPD4_2521).
12. Dihydrofolate <=> Tetrahydrofolate. Tetrahydrofolate + NAD+ <=> Dihydrofolate + NADH + H+ (R00936, EC 1.5.1.3). Catalysed by dihydrofolate reductase: folA (YPD4_0424). Alternatively: Tetrahydrofolate + NADP+ <=> Dihydrofolate + NADPH + H+ (R00939, EC 1.5.1.3). Catalysed by dihydrofolate reductase: folA.

De novo purine biosynthesis, PRPP + glutamine => IMP (module M00048, complete in this genome):
1. 5-Phospho-alpha-D-ribose 1-diphosphate + L-Glutamine <=> 5-Phosphoribosylamine. 5-Phosphoribosylamine + Diphosphate + L-Glutamate <=> L-Glutamine + 5-Phospho-alpha-D-ribose 1-diphosphate + H2O (R01072, EC 2.4.2.14). Catalysed by amidophosphoribosyltransferase: purF (YPD4_2518).
2. 5-Phosphoribosylamine <=> 5'-Phosphoribosylglycinamide. ATP + 5-Phosphoribosylamine + Glycine <=> ADP + Orthophosphate + 5'-Phosphoribosylglycinamide (R04144, EC 6.3.4.13). Catalysed by phosphoribosylamine---glycine ligase: purD (YPD4_3283).
3. 5'-Phosphoribosylglycinamide <=> 5'-Phosphoribosyl-N-formylglycinamide. 10-Formyltetrahydrofolate + 5'-Phosphoribosylglycinamide <=> Tetrahydrofolate + 5'-Phosphoribosyl-N-formylglycinamide (R04325, EC 2.1.2.2). Catalysed by phosphoribosylglycinamide formyltransferase 1: purN (YPD4_2215). Alternatively: Formate + ATP + 5'-Phosphoribosylglycinamide <=> ADP + Orthophosphate + 5'-Phosphoribosyl-N-formylglycinamide (R06974, EC 6.3.1.21). Catalysed by phosphoribosylglycinamide formyltransferase 2: purT (YPD4_1572).
4. 5'-Phosphoribosyl-N-formylglycinamide <=> 2-(Formamido)-N1-(5'-phosphoribosyl)acetamidine. ATP + 5'-Phosphoribosyl-N-formylglycinamide + L-Glutamine + H2O <=> ADP + Orthophosphate + 2-(Formamido)-N1-(5'-phosphoribosyl)acetamidine + L-Glutamate (R04463, EC 6.3.5.3). Catalysed by phosphoribosylformylglycinamidine synthase: purL (YPD4_2300).
5. 2-(Formamido)-N1-(5'-phosphoribosyl)acetamidine <=> Aminoimidazole ribotide. ATP + 2-(Formamido)-N1-(5'-phosphoribosyl)acetamidine <=> ADP + Orthophosphate + Aminoimidazole ribotide (R04208, EC 6.3.3.1). Catalysed by phosphoribosylformylglycinamidine cyclo-ligase: purI (YPD4_2214).
6. Aminoimidazole ribotide <=> 5-Carboxyamino-1-(5-phospho-D-ribosyl)imidazole. ATP + Aminoimidazole ribotide + HCO3- <=> ADP + Orthophosphate + 5-Carboxyamino-1-(5-phospho-D-ribosyl)imidazole (R07404, EC 6.3.4.18). Catalysed by 5-(carboxyamino)imidazole ribonucleotide synthase: purK (YPD4_2698).
7. 5-Carboxyamino-1-(5-phospho-D-ribosyl)imidazole <=> 1-(5-Phospho-D-ribosyl)-5-amino-4-imidazolecarboxylate (R07405, EC 5.4.99.18). Catalysed by 5-(carboxyamino)imidazole ribonucleotide mutase: purE (YPD4_2697).
8. 1-(5-Phospho-D-ribosyl)-5-amino-4-imidazolecarboxylate <=> 1-(5'-Phosphoribosyl)-5-amino-4-(N-succinocarboxamide)-imidazole. ATP + 1-(5-Phospho-D-ribosyl)-5-amino-4-imidazolecarboxylate + L-Aspartate <=> ADP + Orthophosphate + 1-(5'-Phosphoribosyl)-5-amino-4-(N-succinocarboxamide)-imidazole (R04591, EC 6.3.2.6). Catalysed by phosphoribosylaminoimidazole-succinocarboxamide synthase: purC (YPD4_2682).
9. 1-(5'-Phosphoribosyl)-5-amino-4-(N-succinocarboxamide)-imidazole <=> 1-(5'-Phosphoribosyl)-5-amino-4-imidazolecarboxamide. 1-(5'-Phosphoribosyl)-5-amino-4-(N-succinocarboxamide)-imidazole <=> Fumarate + 1-(5'-Phosphoribosyl)-5-amino-4-imidazolecarboxamide (R04559, EC 4.3.2.2). Catalysed by adenylosuccinate lyase: purB (YPD4_2097).
10. 1-(5'-Phosphoribosyl)-5-amino-4-imidazolecarboxamide <=> 1-(5'-Phosphoribosyl)-5-formamido-4-imidazolecarboxamide. 10-Formyltetrahydrofolate + 1-(5'-Phosphoribosyl)-5-amino-4-imidazolecarboxamide <=> Tetrahydrofolate + 1-(5'-Phosphoribosyl)-5-formamido-4-imidazolecarboxamide (R04560, EC 2.1.2.3). Catalysed by phosphoribosylaminoimidazolecarboxamide formyltransferase / IMP cyclohydrolase: YPD4_3282.
11. 1-(5'-Phosphoribosyl)-5-formamido-4-imidazolecarboxamide <=> IMP. IMP + H2O <=> 1-(5'-Phosphoribosyl)-5-formamido-4-imidazolecarboxamide (R01127, EC 3.5.4.10). Catalysed by phosphoribosylaminoimidazolecarboxamide formyltransferase / IMP cyclohydrolase: YPD4_3282.

Pentose phosphate pathway (Pentose phosphate cycle) (module M00004, complete in this genome):
1. beta-D-Glucose 6-phosphate <=> D-Glucono-1,5-lactone 6-phosphate. beta-D-Glucose 6-phosphate + NADP+ <=> D-Glucono-1,5-lactone 6-phosphate + NADPH + H+ (R02736, EC 1.1.1.363, 1.1.1.49). Catalysed by glucose-6-phosphate 1-dehydrogenase: zwf (YPD4_1826). Alternatively: beta-D-Glucose 6-phosphate + NAD+ <=> D-Glucono-1,5-lactone 6-phosphate + NADH + H+ (R10907, EC 1.1.1.363). Catalysed by glucose-6-phosphate 1-dehydrogenase: zwf.
2. D-Glucono-1,5-lactone 6-phosphate <=> 6-Phospho-D-gluconate. D-Glucono-1,5-lactone 6-phosphate + H2O <=> 6-Phospho-D-gluconate (R02035, EC 3.1.1.31). Catalysed by 6-phosphogluconolactonase: YPD4_0999.
3. 6-Phospho-D-gluconate <=> D-Ribulose 5-phosphate. 6-Phospho-D-gluconate + NADP+ <=> D-Ribulose 5-phosphate + CO2 + NADPH + H+ (R01528, EC 1.1.1.44). Catalysed by 6-phosphogluconate dehydrogenase: gnd (YPD4_1372). Alternatively: 6-Phospho-D-gluconate + NAD+ <=> D-Ribulose 5-phosphate + CO2 + NADH + H+ (R10221, EC 1.1.1.343). Catalysed by 6-phosphogluconate dehydrogenase: gnd.
4. D-Ribulose 5-phosphate <=> D-Xylulose 5-phosphate (R01529, EC 5.1.3.1). Catalysed by ribulose-phosphate 3-epimerase: rpe (YPD4_0136).
5. From the product of step 3: D-Ribulose 5-phosphate <=> D-Ribose 5-phosphate. D-Ribose 5-phosphate <=> D-Ribulose 5-phosphate (R01056, EC 5.3.1.6). Catalysed by ribose 5-phosphate isomerase A: rpiA (YPD4_0766), rpiA (YPD4_1142); ribose 5-phosphate isomerase B: rpiB (YPD4_2938).
6. D-Ribose 5-phosphate + D-Xylulose 5-phosphate <=> Sedoheptulose 7-phosphate + D-Glyceraldehyde 3-phosphate. Sedoheptulose 7-phosphate + D-Glyceraldehyde 3-phosphate <=> D-Ribose 5-phosphate + D-Xylulose 5-phosphate (R01641, EC 2.2.1.1). Catalysed by transketolase: tktA (YPD4_0757), YPD4_2903, YPD4_2904.
7. Sedoheptulose 7-phosphate + D-Glyceraldehyde 3-phosphate <=> D-Erythrose 4-phosphate + D-Fructose 6-phosphate (R08575, EC 2.2.1.2). Catalysed by transaldolase: talB (YPD4_0403).
8. D-Erythrose 4-phosphate + D-Xylulose 5-phosphate <=> D-Fructose 6-phosphate + D-Glyceraldehyde 3-phosphate. D-Fructose 6-phosphate + D-Glyceraldehyde 3-phosphate <=> D-Erythrose 4-phosphate + D-Xylulose 5-phosphate (R01067, EC 2.2.1.1). Catalysed by transketolase: tktA, YPD4_2903, YPD4_2904.
9. D-Fructose 6-phosphate <=> alpha-D-Glucose 6-phosphate. alpha-D-Glucose 6-phosphate <=> D-Fructose 6-phosphate (R13199, EC 5.3.1.9). Catalysed by glucose-6-phosphate isomerase: pgi (YPD4_3270).
10. alpha-D-Glucose 6-phosphate <=> beta-D-Glucose 6-phosphate (R02739, EC 5.1.3.15, 5.3.1.9). Catalysed by glucose-6-phosphate 1-epimerase: YPD4_1895; glucose-6-phosphate isomerase: pgi.

Citrate cycle (TCA cycle, Krebs cycle) (module M00009, complete in this genome):
1. Acetyl-CoA + Oxaloacetate <=> Citrate. Citrate + CoA <=> Acetyl-CoA + H2O + Oxaloacetate (R00351, EC 2.3.3.1). Catalysed by citrate synthase: gltA (YPD4_0964).
2. Citrate <=> Isocitrate. Citrate <=> cis-Aconitate + H2O (R01325, EC 4.2.1.3). Catalysed by aconitate hydratase: acnB (YPD4_1952); aconitate hydratase 2 / 2-methylisocitrate dehydratase: acnB (YPD4_2999). Then: Isocitrate <=> cis-Aconitate + H2O (R01900, EC 4.2.1.3). Catalysed by aconitate hydratase: acnB; aconitate hydratase 2 / 2-methylisocitrate dehydratase: acnB. Alternatively: Citrate <=> Isocitrate (R01324, EC 4.2.1.3). Catalysed by aconitate hydratase: acnB; aconitate hydratase 2 / 2-methylisocitrate dehydratase: acnB.
3. Isocitrate <=> 2-Oxoglutarate. Isocitrate + NADP+ <=> Oxalosuccinate + NADPH + H+ (R01899, EC 1.1.1.42). Catalysed by isocitrate dehydrogenase: icdA (YPD4_2092). Then: Oxalosuccinate <=> 2-Oxoglutarate + CO2 (R00268, EC 1.1.1.42). Catalysed by isocitrate dehydrogenase: icdA. Alternatively: Isocitrate + NADP+ <=> 2-Oxoglutarate + CO2 + NADPH + H+ (R00267, EC 1.1.1.42). Catalysed by isocitrate dehydrogenase: icdA.
4. 2-Oxoglutarate + Enzyme N6-(lipoyl)lysine => [Dihydrolipoyllysine-residue succinyltransferase] S-succinyldihydrolipoyllysine. 2-Oxoglutarate + Thiamin diphosphate <=> 3-Carboxy-1-hydroxypropyl-ThPP + CO2 (R00621, EC 1.2.4.2). Catalysed by 2-oxoglutarate dehydrogenase E1 component: sucA (YPD4_0968). Then: 3-Carboxy-1-hydroxypropyl-ThPP + Enzyme N6-(lipoyl)lysine <=> [Dihydrolipoyllysine-residue succinyltransferase] S-succinyldihydrolipoyllysine + Thiamin diphosphate (R03316, EC 1.2.4.2). Catalysed by 2-oxoglutarate dehydrogenase E1 component: sucA. Alternatively: 2-Oxoglutarate + Enzyme N6-(lipoyl)lysine <=> [Dihydrolipoyllysine-residue succinyltransferase] S-succinyldihydrolipoyllysine + CO2 (R01700, EC 1.2.4.2). Catalysed by 2-oxoglutarate dehydrogenase E1 component: sucA.
5. [Dihydrolipoyllysine-residue succinyltransferase] S-succinyldihydrolipoyllysine => Succinyl-CoA + Enzyme N6-(dihydrolipoyl)lysine. Succinyl-CoA + Enzyme N6-(dihydrolipoyl)lysine <=> CoA + [Dihydrolipoyllysine-residue succinyltransferase] S-succinyldihydrolipoyllysine (R02570, EC 2.3.1.61). Catalysed by 2-oxoglutarate dehydrogenase E2 component (dihydrolipoamide succinyltransferase): sucB (YPD4_0969).
6. Enzyme N6-(dihydrolipoyl)lysine <=> Enzyme N6-(lipoyl)lysine. Enzyme N6-(dihydrolipoyl)lysine + NAD+ <=> Enzyme N6-(lipoyl)lysine + NADH + H+ (R07618, EC 1.8.1.4). Catalysed by dihydrolipoyl dehydrogenase: lpdA (YPD4_3001), YPD4_3451.
7. Succinyl-CoA <=> Succinate. ATP + Succinate + CoA <=> ADP + Orthophosphate + Succinyl-CoA (R00405, EC 6.2.1.5). Catalysed by succinyl-CoA synthetase alpha subunit: sucD (YPD4_0971); succinyl-CoA synthetase beta subunit: sucC (YPD4_0970).
8. Succinate <=> Fumarate. Quinone + Succinate <=> Hydroquinone + Fumarate (R02164, EC 1.3.5.1). Catalysed by succinate dehydrogenase flavoprotein subunit: sdhA (YPD4_0966); succinate dehydrogenase iron-sulfur subunit: sdhB (YPD4_0967); succinate dehydrogenase membrane anchor subunit: sdhD (YPD4_0965); succinate dehydrogenase flavoprotein subunit: frdA (YPD4_0312); succinate dehydrogenase iron-sulfur subunit: frdB (YPD4_0311); succinate dehydrogenase subunit C: frdC (YPD4_0310); succinate dehydrogenase subunit D: frdD (YPD4_0309).
9. Fumarate <=> (S)-Malate. (S)-Malate <=> Fumarate + H2O (R01082, EC 4.2.1.2). Catalysed by fumarate hydratase, class I: fumA (YPD4_2923); fumarate hydratase, class II: fumC (YPD4_1990).
10. (S)-Malate <=> Oxaloacetate. (S)-Malate + NAD+ <=> Oxaloacetate + NADH + H+ (R00342, EC 1.1.1.37). Catalysed by malate dehydrogenase: mdh (YPD4_3237).

Valine/isoleucine biosynthesis, pyruvate => valine / 2-oxobutanoate => isoleucine (module M00019, complete in this genome):
1. Pyruvate <=> (S)-2-Acetolactate. (S)-2-Acetolactate + CO2 <=> 2 Pyruvate (R00226, EC 2.2.1.6). Catalysed by acetolactate synthase I/II/III large subunit: YPD4_0471, YPD4_2007, ilvG (YPD4_3435); acetolactate synthase I/III small subunit: ilvH (YPD4_0472), ilvN (YPD4_2008).
2. (S)-2-Acetolactate <=> 3-Hydroxy-3-methyl-2-oxobutanoic acid (R05071, EC 1.1.1.86). Catalysed by ketol-acid reductoisomerase: ilvC (YPD4_3426).
3. 3-Hydroxy-3-methyl-2-oxobutanoic acid => (R)-2,3-Dihydroxy-3-methylbutanoate. (R)-2,3-Dihydroxy-3-methylbutanoate + NADP+ <=> 3-Hydroxy-3-methyl-2-oxobutanoic acid + NADPH + H+ (R04440, EC 1.1.1.86). Catalysed by ketol-acid reductoisomerase: ilvC.
* Alternative to steps 2-3: (S)-2-Acetolactate => (R)-2,3-Dihydroxy-3-methylbutanoate. (R)-2,3-Dihydroxy-3-methylbutanoate + NADP+ <=> (S)-2-Acetolactate + NADPH + H+ (R04439, EC 1.1.1.86). Catalysed by ketol-acid reductoisomerase: ilvC.
4. (R)-2,3-Dihydroxy-3-methylbutanoate <=> 3-Methyl-2-oxobutanoic acid. (R)-2,3-Dihydroxy-3-methylbutanoate <=> 3-Methyl-2-oxobutanoic acid + H2O (R04441, EC 4.2.1.9). Catalysed by dihydroxy-acid dehydratase: ilvD (YPD4_3433).
5. 3-Methyl-2-oxobutanoic acid <=> L-Valine. L-Valine + 2-Oxoglutarate <=> 3-Methyl-2-oxobutanoic acid + L-Glutamate (R01214, EC 2.6.1.42). Catalysed by branched-chain amino acid aminotransferase: ilvE (YPD4_3434).
6. New starting compound: 2-Oxobutanoate <=> (S)-2-Aceto-2-hydroxybutanoate. Pyruvate + 2-Oxobutanoate <=> (S)-2-Aceto-2-hydroxybutanoate + CO2 (R08648, EC 2.2.1.6). Catalysed by acetolactate synthase I/II/III large subunit: YPD4_0471, YPD4_2007, ilvG; acetolactate synthase I/III small subunit: ilvH, ilvN.
